CMP-8-amino-3,8-dideoxy-D-manno-octulosonate biosynthesis in an organism or community that the file does not name
Subsystem of 1_base (AuReMe/MeneVal), a genome-scale metabolic model of an organism or community that the file does not name. It holds 4 reactions and 5 genes.

- aldehydo-D-arabinose 5-phosphate <=> D-ribulose 5-phosphate in the cytosol. D-Arabinose-5-phosphate ketol-isomerase, encoded by (c3957) or (c3262).
- aldehydo-D-arabinose 5-phosphate <=> D-arabinofuranose 5-phosphate in the cytosol. RXN-16804, no gene assigned.
- D-arabinofuranose 5-phosphate + phosphoenolpyruvate + H2O => 3-deoxy-D-manno-octulosonate 8-phosphate + phosphate in the cytosol. 2-dehydro-3-deoxyphosphooctonate aldolase, encoded by (c2263) or (c1674).
- 3-deoxy-D-manno-octulosonate 8-phosphate + H2O => 3-deoxy-α-D-manno-2-octulosonate + phosphate in the cytosol. 3-Deoxy-D-manno-octulosonate-8-phosphate 8-phosphohydrolase, encoded by c3958.